acetylene degradation in an organism or community that the file does not name
Subsystem of ccme_p (ZOROLOLO/Chroococcidiopsis_GEM), a genome-scale metabolic model of an organism or community that the file does not name. It holds 20 reactions and 6 genes.

- ATP + Acetate <-> ADP + Acetylphosphate in the cytosol. ATP:acetate phosphotransferase (EC 2.7.2.1), encoded by NZ_CP083761_1_1234 or NZ_CP083761_1_2898.
- NAD + Ethanol <-> H+ + NADH + Acetaldehyde in the cytosol. Ethanol:NAD+ oxidoreductase (EC 1.1.1.1), encoded by NZ_CP083761_1_2855 or NZ_CP083761_1_3654 or NZ_CP083761_1_3656.
- NAD + Glycerol <-> H+ + NADH + D-Glyceraldehyde in the cytosol. Glycerol:NAD+ oxidoreductase (EC 1.1.1.1), encoded by NZ_CP083761_1_1320 or NZ_CP083761_1_2855 or NZ_CP083761_1_3654 or NZ_CP083761_1_3656.
- ATP + Propionate <-> ADP + Propionyl phosphate in the cytosol. ATP:propanoate phosphotransferase (EC 2.7.2.15, 2.7.2.1), encoded by NZ_CP083761_1_1234 or NZ_CP083761_1_2898.
- NAD + Retinol <-> H+ + NADH + Retinal in the cytosol. Retinol:NAD+ oxidoreductase (EC 1.1.1.1), encoded by NZ_CP083761_1_2855 or NZ_CP083761_1_3654 or NZ_CP083761_1_3656.
- NADH + Mevaldate -> NAD + Mevalonic acid in the cytosol. (R)-Mevalonate:NAD+ oxidoreductase (EC 1.1.1.1), encoded by NZ_CP083761_1_2855 or NZ_CP083761_1_3654 or NZ_CP083761_1_3656.
- H+ + NADH + Propanal <-> NAD + Optal in the cytosol. Propane-1,3-diol:NAD+ 1-oxidoreductase (EC 1.1.1.1), encoded by NZ_CP083761_1_2855 or NZ_CP083761_1_3654 or NZ_CP083761_1_3656.
- NAD + 2-phenylethanol <-> H+ + NADH + alpha-Tolualdehyde in the cytosol. Phenylethylalcohol:NAD+ oxidoreductase (EC 1.1.1.1), encoded by NZ_CP083761_1_2855 or NZ_CP083761_1_3654 or NZ_CP083761_1_3656.
- NAD + Tyrosol <-> H+ + NADH + 4-Hydroxyphenylacetaldehyde in the cytosol. 4-Hydroxyphenylethanol:NAD+ oxidoreductase (EC 1.1.1.1), encoded by NZ_CP083761_1_2855 or NZ_CP083761_1_3654 or NZ_CP083761_1_3656.
- NAD + 5beta-Cholestane-3alpha,7alpha,26-triol <-> H+ + NADH + 3alpha,7alpha-Dihydroxy-5beta-cholestan-26-al in the cytosol. rxn03282 (EC 1.1.1.1), encoded by NZ_CP083761_1_2855 or NZ_CP083761_1_3654 or NZ_CP083761_1_3656.
- NAD + 3,4-Dihydroxyphenylethyleneglycol <-> H+ + NADH + 3,4-Dihydroxymandelaldehyde in the cytosol. 3,4-Dihydroxyphenylethyleneglycol:NAD+ oxidoreductase (EC 1.1.1.1), encoded by NZ_CP083761_1_2855 or NZ_CP083761_1_3654 or NZ_CP083761_1_3656.
- NAD + Isoamyl alcohol <-> H+ + NADH + 3-Methylbutanal in the cytosol. 3-Methylbutanol:NAD(P) oxidoreductase (EC 1.1.1.1), encoded by NZ_CP083761_1_2855 or NZ_CP083761_1_3654 or NZ_CP083761_1_3656.
- NAD + 1-Naphthalenemethanol <-> H+ + NADH + 1-Naphthaldehyde in the cytosol. 1-hydroxymethylnaphthalene:NAD+ oxidoreductase (EC 1.1.1.1), encoded by NZ_CP083761_1_2855 or NZ_CP083761_1_3654 or NZ_CP083761_1_3656.
- NAD + (2-Naphthyl)methanol <-> H+ + NADH + 2-Naphthaldehyde in the cytosol. (2-naphthyl)methanol:NAD+ oxidoreductase (EC 1.1.1.1), encoded by NZ_CP083761_1_2855 or NZ_CP083761_1_3654 or NZ_CP083761_1_3656.
- H+ + NADH + Chloral hydrate -> H2O + NAD + Trichloroethanol in the cytosol. Trichloroethanol:NAD+ oxidoreductase (EC 1.1.1.1), encoded by NZ_CP083761_1_2855 or NZ_CP083761_1_3654 or NZ_CP083761_1_3656.
- H+ + NADH + Aldophosphamide <-> NAD + Alcophosphamide in the cytosol. alcophosphamide:NAD+ oxidoreductase (EC 1.1.1.1), encoded by NZ_CP083761_1_2855 or NZ_CP083761_1_3654 or NZ_CP083761_1_3656.
- NAD + 2-Phenyl-1,3-propanediol monocarbamate <-> H+ + NADH + 3-Carbamoyl-2-phenylpropionaldehyde in the cytosol. 2-phenyl-1,3-propanediol monocarbamate:NAD+ oxidoreductase (EC 1.1.1.1), encoded by NZ_CP083761_1_2855 or NZ_CP083761_1_3654 or NZ_CP083761_1_3656.
- NAD + 4-Hydroxy-5-phenyltetrahydro-1,3-oxazin-2-one <-> H+ + NADH + 5-Phenyl-1,3-oxazinane-2,4-dione in the cytosol. 4-hydroxy-5-phenyltetrahydro-1,3-oxazin-2-one:NAD+ oxidoreductase (EC 1.1.1.1), encoded by NZ_CP083761_1_2855 or NZ_CP083761_1_3654 or NZ_CP083761_1_3656.
- NAD + trans-3-Chloro-2-propene-1-ol <-> H+ + NADH + 3-Chloroallyl aldehyde in the cytosol. trans-3-Chloro-2-propene-1-ol:NAD+ oxidoreductase (EC 1.1.1.1), encoded by NZ_CP083761_1_2855 or NZ_CP083761_1_3654 or NZ_CP083761_1_3656.
- NAD + cis-3-Chloro-2-propene-1-ol <-> H+ + NADH + cis-3-Chloroallyl aldehyde in the cytosol. cis-3-Chloro-2-propene-1-ol:NAD+ oxidoreductase (EC 1.1.1.1), encoded by NZ_CP083761_1_2855 or NZ_CP083761_1_3654 or NZ_CP083761_1_3656.